# Vitamin B6 metabolism - Klebsiella pneumoniae CG43
KEGG pathway kpi00750
Organism: Klebsiella pneumoniae CG43 (Prokaryotes > Bacteria > Enterobacteria > Klebsiella)
Derived from the reference map by orthology, which does not show that the pathway is active here.
Class: Metabolism > Metabolism of cofactors and vitamins

Pyridoxal phosphate biosynthesis, erythrose-4P => pyridoxal-P (module M00124, complete in this genome)
1. D-Erythrose 4-phosphate <=> 4-Phospho-D-erythronate. D-Erythrose 4-phosphate + NAD+ + H2O <=> 4-Phospho-D-erythronate + NADH + H+ (R01825, EC 1.2.1.72). Catalysed by D-erythrose 4-phosphate dehydrogenase: gapA (D364_17275).
2. 4-Phospho-D-erythronate <=> 2-Oxo-3-hydroxy-4-phosphobutanoate. 4-Phospho-D-erythronate + NAD+ <=> 2-Oxo-3-hydroxy-4-phosphobutanoate + NADH + H+ (R04210, EC 1.1.1.290). Catalysed by erythronate-4-phosphate dehydrogenase: D364_13805.
3. 2-Oxo-3-hydroxy-4-phosphobutanoate <=> O-Phospho-4-hydroxy-L-threonine. O-Phospho-4-hydroxy-L-threonine + 2-Oxoglutarate <=> 2-Oxo-3-hydroxy-4-phosphobutanoate + L-Glutamate (R05085, EC 2.6.1.52). Catalysed by phosphoserine aminotransferase: D364_04900.
4. O-Phospho-4-hydroxy-L-threonine => 2-Amino-3-oxo-4-phosphonooxybutyrate. O-Phospho-4-hydroxy-L-threonine + NAD+ <=> 2-Amino-3-oxo-4-phosphonooxybutyrate + NADH + H+ (R05681, EC 1.1.1.262). Catalysed by 4-hydroxythreonine-4-phosphate dehydrogenase: pdxA (D364_00190).
5. 2-Amino-3-oxo-4-phosphonooxybutyrate => 3-Amino-2-oxopropyl phosphate. 2-Amino-3-oxo-4-phosphonooxybutyrate <=> 3-Amino-2-oxopropyl phosphate + CO2 (R07406, EC 1.1.1.262). Catalysed by 4-hydroxythreonine-4-phosphate dehydrogenase: pdxA.
6. 3-Amino-2-oxopropyl phosphate => Pyridoxine phosphate. 3-Amino-2-oxopropyl phosphate + 1-Deoxy-D-xylulose 5-phosphate <=> Pyridoxine phosphate + Orthophosphate + 2 H2O (R05838, EC 2.6.99.2). Catalysed by pyridoxine 5-phosphate synthase: D364_14835.
7. Pyridoxine phosphate => Pyridoxal phosphate. Pyridoxine phosphate + Oxygen <=> Hydrogen peroxide + Pyridoxal phosphate (R00278, EC 1.4.3.5). Catalysed by pyridoxamine 5'-phosphate oxidase: D364_10150.

Further reactions
  O-Phospho-4-hydroxy-L-threonine => 4-Hydroxy-L-threonine. O-Phospho-4-hydroxy-L-threonine + H2O <=> 4-Hydroxy-L-threonine + Orthophosphate (R05086, EC 4.2.3.1). Catalysed by threonine synthase: D364_00015.
  Pyridoxine <=> Pyridoxal. Pyridoxine + NADP+ <=> Pyridoxal + NADPH + H+ (R01708, EC 1.1.1.65). Catalysed by pyridoxine 4-dehydrogenase: D364_16615.
  Pyridoxal => Pyridoxal phosphate. ATP + Pyridoxal <=> ADP + Pyridoxal phosphate (R00174, EC 2.7.1.35). Catalysed by pyridoxine kinase: D364_10140, pdxK (D364_14095).
  Pyridoxal phosphate => Pyridoxal. Pyridoxal phosphate + H2O <=> Pyridoxal + Orthophosphate (R00173, EC 3.1.3.74). Catalysed by pyridoxal phosphatase: D364_04030; sugar-phosphatase / pyridoxal phosphatase: D364_22020.
  Pyridoxine <=> Pyridoxal. Pyridoxine + Oxygen <=> Pyridoxal + Hydrogen peroxide (R01711, EC 1.4.3.5). Catalysed by pyridoxamine 5'-phosphate oxidase: D364_10150.
  Pyridoxine => Pyridoxine phosphate. ATP + Pyridoxine <=> ADP + Pyridoxine phosphate (R01909, EC 2.7.1.35). Catalysed by pyridoxine kinase: D364_10140, pdxK.
  Pyridoxine phosphate => Pyridoxine. Pyridoxine + Orthophosphate <=> Pyridoxine phosphate + H2O (R01911, EC 3.1.3.74). Catalysed by sugar-phosphatase / pyridoxal phosphatase: D364_22020.
  Pyridoxamine phosphate => Pyridoxal phosphate. Pyridoxamine phosphate + H2O + Oxygen <=> Pyridoxal phosphate + Ammonia + Hydrogen peroxide (R00277, EC 1.4.3.5). Catalysed by pyridoxamine 5'-phosphate oxidase: D364_10150.
  Pyridoxamine <=> Pyridoxal. Pyridoxamine + H2O + Oxygen <=> Pyridoxal + Ammonia + Hydrogen peroxide (R01710, EC 1.4.3.5). Catalysed by pyridoxamine 5'-phosphate oxidase: D364_10150.
  Pyridoxamine => Pyridoxamine phosphate. ATP + Pyridoxamine <=> ADP + Pyridoxamine phosphate (R02493, EC 2.7.1.35). Catalysed by pyridoxine kinase: D364_10140, pdxK.

Modules complete in this genome
  Pyridoxal phosphate biosynthesis, erythrose-4P => pyridoxal-P (M00124)
